One subsystem of Vculicisfloridensis (maureencarey/paradigm), a genome-scale metabolic model of an organism or community that the file does not name: 14 reactions and 15 genes.
The model file names no subsystems; reactions are grouped by the subsystem or pathway that their identifiers have in BiGG, VMH, KEGG or MetaCyc, so a group may be only a fragment of its pathway.

reaction | equation | compartment | EC | gene rule | PMID
Acetate-CoA ligase (ADP-forming) | ATP + CoA + Propionate (n-C3:0) => ADP + Phosphate + Propanoyl-CoA | cytosol | 6.2.1.13 | VCUG_01224-t26_1-p1 or VCUG_01225-t26_1-p1 | -
L-fucose isomerase | D Arabinose => D-Ribulose | cytosol | 5.3.1.3 | VCUG_00115-t26_1-p1 | -
Glycerol-3-phosphate dehydrogenase (NADP) | Glycerol 3-phosphate + NADP+ => Dihydroxyacetone phosphate + H+ + NADPH | cytosol | 1.1.1.94 | VCUG_00170-t26_1-p1 | -
Hexokinase (D-fructose:ATP) | ATP + D-Fructose => ADP + D-Fructose 6-phosphate + H+ | cytosol | 2.7.1.4, 2.7.1.1 | VCUG_00811-t26_1-p1 | -
Phosphofructokinase | ATP + D-Tagatose 6-phosphate => ADP + H+ + D-Tagatose 1,6-biphosphate | cytosol | 2.7.1.56, 2.7.1.11, 2.7.1.144 | (VCUG_01906-t26_1-p1 and VCUG_01906-t26_1-p1) or VCUG_01906-t26_1-p1 or VCUG_02640-t26_1-p1 | -
2,5-diketo-D-gluconate reductase | 2,5-diketo-D-gluconate + H+ + NADPH => 2-Dehydro-L-gulonate + NADP+ | cytosol | - | VCUG_01409-t26_1-p1 | -
Hexokinase (D-mannose:ATP) | ATP + D-Mannose => ADP + H+ + D-Mannose 6-phosphate | cytosol | 2.7.1.7, 2.7.1.1 | VCUG_00811-t26_1-p1 or VCUG_01072-t26_1-p1 | -
Mannose-6-phosphate isomerase | D-Mannose 6-phosphate => D-Fructose 6-phosphate | cytosol | 5.3.1.8 | VCUG_01654-t26_1-p1 | -
Alcohol dehydrogenase (glycerol) | D-Glyceraldehyde + H+ + NADH => Glycerol + NAD+ | cytosol | 1.1.1.72, 1.1.1.21 | VCUG_01409-t26_1-p1 | -
Phosphoglucomutase | D-Glucose 1-phosphate => D-Glucose 6-phosphate | cytosol | 5.4.2.8, 5.4.2.2, 5.4.2.5 | VCUG_00137-t26_1-p1 or VCUG_01467-t26_1-p1 | -
Alpha,alpha-trehalose-phosphate synthase (UDP-forming) | D-Glucose 6-phosphate + UDPglucose => H+ + Alpha,alpha'-Trehalose 6-phosphate + UDP | cytosol | 2.4.1.15 | (VCUG_00128-t26_1-p1 and VCUG_01401-t26_1-p1) or VCUG_00128-t26_1-p1 | -
Trehalose-phosphatase | H2O + Alpha,alpha'-Trehalose 6-phosphate => Phosphate + Trehalose | cytosol | 3.1.3.12 | (VCUG_00128-t26_1-p1 and VCUG_01401-t26_1-p1) or VCUG_00128-t26_1-p1 | -
Alpha,alpha-trehalase | H2O + Trehalose => 2 D-Glucose | cytosol | 3.2.1.28 | - | -
Phosphomannomutase | D-Mannose 1-phosphate => D-Mannose 6-phosphate | cytosol | 5.4.2.8 | VCUG_00137-t26_1-p1 or VCUG_01221-t26_1-p1 or VCUG_01654-t26_1-p1 | -

Subsystem: Alternate Carbon Metabolism